One subsystem of Path2Models BMID000000141073, a genome-scale metabolic model of Mycobacterium gilvum (strain PYR-GCK): 6 reactions and 5 genes.
The model assigns no subsystems; reactions are grouped by the KEGG pathway of their KEGG reaction, so a group may be only a fragment of its pathway. Arrows are two-way because the pipeline did not curate directions.

reaction | equation | compartment | EC | gene rule | PMID
17alpha-Hydroxypregnenolone:NAD+ 3-oxidoreductase | H(+) + NADH(2-) + 17alpha-hydroxyprogesterone <-> 17alpha-hydroxypregnenolone + NAD(+) | intracellular | 1.1.1.145, 5.3.3.1 | Mflv_2053 | -
3beta-Hydroxyandrost-5-en-17-one:NAD+ 3-oxidoreductase/delta5-delta-4 isomerase | H(+) + NADH(2-) + androstenedione <-> dehydroepiandrosterone + NAD(+) | intracellular | 1.1.1.145, 5.3.3.1 | Mflv_2053 | -
Pregnenolone:NAD+ 3-oxidoreductase | H(+) + NADH(2-) + progesterone <-> pregnenolone + NAD(+) | intracellular | 1.1.1.145, 1.1.1.51, 5.3.3.1 | Mflv_2053 or MetaCyc_GHK8_2096_MONOMER | -
Pregnanediol:NAD+ oxidoreductase | H(+) + NADH(2-) + 3beta-hydroxy-5beta-pregnan-20-one <-> Pregnanediol + NAD(+) | intracellular | 1.1.1.53 | Mflv_3281 or Mflv_4505 | -
Androsterone:NADP+ oxidoreductase | H(+) + 5alpha-androstane-3,17-dione + NADPH <-> NADP(+) + androsterone | intracellular | 1.1.1.209, 1.1.1.213, 1.1.1.50 | MetaCyc_GHK8_2431_MONOMER | -
Testosterone:NADP+ 17-oxidoreductase | H(+) + androstenedione + NADPH <-> testosterone + NADP(+) | intracellular | 1.1.1.239, 1.1.1.51, 1.1.1.62, 1.1.1.63, 1.1.1.64 | MetaCyc_GHK8_2096_MONOMER | -

Genes: Mflv_2053, MetaCyc_GHK8_2096_MONOMER, Mflv_3281, Mflv_4505, MetaCyc_GHK8_2431_MONOMER

Subsystem: Steroid hormone biosynthesis